# Purine metabolism - Staphylococcus aureus 502A
KEGG pathway saud00230
Organism: Staphylococcus aureus 502A (Prokaryotes > Bacteria > Bacilli > Staphylococcus)
Derived from the reference map by orthology, which does not show that the pathway is active here.
Class: Metabolism > Nucleotide metabolism

De novo purine biosynthesis, PRPP + glutamine => IMP (module M00048, complete in this genome)
Step 1: 5-Phospho-alpha-D-ribose 1-diphosphate + L-Glutamine => 5-Phosphoribosylamine. 5-Phosphoribosylamine + Diphosphate + L-Glutamate <=> L-Glutamine + 5-Phospho-alpha-D-ribose 1-diphosphate + H2O (R01072, EC 2.4.2.14). Catalysed by amidophosphoribosyltransferase: CH52_00535.
Step 2: 5-Phosphoribosylamine => 5'-Phosphoribosylglycinamide. ATP + 5-Phosphoribosylamine + Glycine <=> ADP + Orthophosphate + 5'-Phosphoribosylglycinamide (R04144, EC 6.3.4.13). Catalysed by phosphoribosylamine---glycine ligase: CH52_00515.
Step 3: 5'-Phosphoribosylglycinamide => 5'-Phosphoribosyl-N-formylglycinamide. 10-Formyltetrahydrofolate + 5'-Phosphoribosylglycinamide <=> Tetrahydrofolate + 5'-Phosphoribosyl-N-formylglycinamide (R04325, EC 2.1.2.2). Catalysed by phosphoribosylglycinamide formyltransferase 1: CH52_00525.
Step 4: 5'-Phosphoribosyl-N-formylglycinamide => 2-(Formamido)-N1-(5'-phosphoribosyl)acetamidine. ATP + 5'-Phosphoribosyl-N-formylglycinamide + L-Glutamine + H2O <=> ADP + Orthophosphate + 2-(Formamido)-N1-(5'-phosphoribosyl)acetamidine + L-Glutamate (R04463, EC 6.3.5.3). Catalysed by phosphoribosylformylglycinamidine synthase subunit PurS: CH52_00550; phosphoribosylformylglycinamidine synthase subunit PurQ / glutaminase: CH52_00545; phosphoribosylformylglycinamidine synthase subunit PurL: CH52_00540.
Step 5: 2-(Formamido)-N1-(5'-phosphoribosyl)acetamidine => Aminoimidazole ribotide. ATP + 2-(Formamido)-N1-(5'-phosphoribosyl)acetamidine <=> ADP + Orthophosphate + Aminoimidazole ribotide (R04208, EC 6.3.3.1). Catalysed by phosphoribosylformylglycinamidine cyclo-ligase: CH52_00530.
Step 6: Aminoimidazole ribotide => 5-Carboxyamino-1-(5-phospho-D-ribosyl)imidazole. ATP + Aminoimidazole ribotide + HCO3- <=> ADP + Orthophosphate + 5-Carboxyamino-1-(5-phospho-D-ribosyl)imidazole (R07404, EC 6.3.4.18). Catalysed by 5-(carboxyamino)imidazole ribonucleotide synthase: CH52_00560.
Step 7: 5-Carboxyamino-1-(5-phospho-D-ribosyl)imidazole <=> 1-(5-Phospho-D-ribosyl)-5-amino-4-imidazolecarboxylate (R07405, EC 5.4.99.18). Catalysed by 5-(carboxyamino)imidazole ribonucleotide mutase: CH52_00565.
Step 8: 1-(5-Phospho-D-ribosyl)-5-amino-4-imidazolecarboxylate <=> 1-(5'-Phosphoribosyl)-5-amino-4-(N-succinocarboxamide)-imidazole. ATP + 1-(5-Phospho-D-ribosyl)-5-amino-4-imidazolecarboxylate + L-Aspartate <=> ADP + Orthophosphate + 1-(5'-Phosphoribosyl)-5-amino-4-(N-succinocarboxamide)-imidazole (R04591, EC 6.3.2.6). Catalysed by phosphoribosylaminoimidazole-succinocarboxamide synthase: CH52_00555.
Step 9: 1-(5'-Phosphoribosyl)-5-amino-4-(N-succinocarboxamide)-imidazole <=> 1-(5'-Phosphoribosyl)-5-amino-4-imidazolecarboxamide. 1-(5'-Phosphoribosyl)-5-amino-4-(N-succinocarboxamide)-imidazole <=> Fumarate + 1-(5'-Phosphoribosyl)-5-amino-4-imidazolecarboxamide (R04559, EC 4.3.2.2). Catalysed by adenylosuccinate lyase: CH52_09385.
Step 10: 1-(5'-Phosphoribosyl)-5-amino-4-imidazolecarboxamide => 1-(5'-Phosphoribosyl)-5-formamido-4-imidazolecarboxamide. 10-Formyltetrahydrofolate + 1-(5'-Phosphoribosyl)-5-amino-4-imidazolecarboxamide <=> Tetrahydrofolate + 1-(5'-Phosphoribosyl)-5-formamido-4-imidazolecarboxamide (R04560, EC 2.1.2.3). Catalysed by phosphoribosylaminoimidazolecarboxamide formyltransferase / IMP cyclohydrolase: purH (CH52_00520).
Step 11: 1-(5'-Phosphoribosyl)-5-formamido-4-imidazolecarboxamide <=> IMP. IMP + H2O <=> 1-(5'-Phosphoribosyl)-5-formamido-4-imidazolecarboxamide (R01127, EC 3.5.4.10). Catalysed by phosphoribosylaminoimidazolecarboxamide formyltransferase / IMP cyclohydrolase: purH.

Guanine ribonucleotide biosynthesis, IMP => GDP,GTP (module M00050, complete in this genome)
Step 1: IMP => Xanthosine 5'-phosphate. IMP + NAD+ + H2O <=> Xanthosine 5'-phosphate + NADH + H+ (R01130, EC 1.1.1.205). Catalysed by IMP dehydrogenase: CH52_03770.
Step 2: Xanthosine 5'-phosphate => GMP. ATP + Xanthosine 5'-phosphate + Ammonia <=> AMP + Diphosphate + GMP (R01230, EC 6.3.5.2). Catalysed by GMP synthase (glutamine-hydrolysing): CH52_03765. Alternatively: ATP + Xanthosine 5'-phosphate + L-Glutamine + H2O <=> AMP + Diphosphate + GMP + L-Glutamate (R01231, EC 6.3.5.2). Catalysed by GMP synthase (glutamine-hydrolysing): CH52_03765.
Step 3: GMP <=> GDP. ATP + GMP <=> ADP + GDP (R00332, EC 2.7.4.8). Catalysed by guanylate kinase: CH52_13040.
Step 4: GDP <=> GTP. ATP + GDP <=> ADP + GTP (R00330, EC 2.7.4.6). Catalysed by nucleoside-diphosphate kinase: CH52_11730.

Adenine ribonucleotide biosynthesis, IMP => ADP,ATP (module M00049, complete in this genome)
Step 1: IMP => N6-(1,2-Dicarboxyethyl)-AMP. GTP + IMP + L-Aspartate <=> GDP + Orthophosphate + N6-(1,2-Dicarboxyethyl)-AMP (R01135, EC 6.3.4.4). Catalysed by adenylosuccinate synthase: CH52_05365.
Step 2: N6-(1,2-Dicarboxyethyl)-AMP => AMP. N6-(1,2-Dicarboxyethyl)-AMP <=> Fumarate + AMP (R01083, EC 4.3.2.2). Catalysed by adenylosuccinate lyase: CH52_09385.
Step 3: AMP <=> ADP. ATP + AMP <=> 2 ADP (R00127, EC 2.7.4.3). Catalysed by adenylate kinase: CH52_07810.
Step 4: ADP <=> ATP. ATP + NDP <=> ADP + Nucleoside triphosphate (R00331, EC 2.7.4.6). Catalysed by nucleoside-diphosphate kinase: CH52_11730.

Deoxyribonucleotide biosynthesis, ADP/GDP/CDP/UDP => dATP/dGTP/dCTP/dUTP (module M00053, complete in this genome)
Step 1: ADP => dADP. dADP + Thioredoxin disulfide + H2O <=> Thioredoxin + ADP (R02017, EC 1.17.4.1). Catalysed by ribonucleoside-diphosphate reductase alpha chain: CH52_02115; ribonucleoside-diphosphate reductase beta chain: CH52_02110.
Step 2: dADP <=> dATP. ATP + dADP <=> ADP + dATP (R01137, EC 2.7.4.6). Catalysed by nucleoside-diphosphate kinase: CH52_11730.
Step 3: New starting compound: GDP => dGDP. dGDP + Thioredoxin disulfide + H2O <=> GDP + Thioredoxin (R02019, EC 1.17.4.1). Catalysed by ribonucleoside-diphosphate reductase alpha chain: CH52_02115; ribonucleoside-diphosphate reductase beta chain: CH52_02110.
Step 4: dGDP <=> dGTP. ATP + dGDP <=> ADP + dGTP (R01857, EC 2.7.4.6). Catalysed by nucleoside-diphosphate kinase: CH52_11730.
Step 5: New starting compound: CDP => dCDP. dCDP + Thioredoxin disulfide + H2O <=> Thioredoxin + CDP (R02024, EC 1.17.4.1). Catalysed by ribonucleoside-diphosphate reductase alpha chain: CH52_02115; ribonucleoside-diphosphate reductase beta chain: CH52_02110.
Step 6: dCDP => dCTP. ATP + dCDP <=> ADP + dCTP (R02326, EC 2.7.4.6). Catalysed by nucleoside-diphosphate kinase: CH52_11730.
Step 7: New starting compound: UDP => dUDP. dUDP + Thioredoxin disulfide + H2O <=> Thioredoxin + UDP (R02018, EC 1.17.4.1). Catalysed by ribonucleoside-diphosphate reductase alpha chain: CH52_02115; ribonucleoside-diphosphate reductase beta chain: CH52_02110.
Step 8: dUDP => dUTP. ATP + dUDP <=> ADP + dUTP (R02331, EC 2.7.4.6). Catalysed by nucleoside-diphosphate kinase: CH52_11730.

Further reactions
- Adenosine => Inosine. Adenosine + H2O <=> Inosine + Ammonia (R01560, EC 3.5.4.4). Catalysed by purine-nucleoside/S-methyl-5'-thioadenosine phosphorylase / adenosine deaminase: CH52_13150.
- Inosine <=> Hypoxanthine. Inosine + Orthophosphate <=> Hypoxanthine + alpha-D-Ribose 1-phosphate (R01863, EC 2.4.2.1). Catalysed by purine-nucleoside phosphorylase: CH52_05045, CH52_08270; purine-nucleoside/S-methyl-5'-thioadenosine phosphorylase / adenosine deaminase: CH52_13150.
- Guanosine <=> Guanine. Guanosine + Orthophosphate <=> Guanine + alpha-D-Ribose 1-phosphate (R02147, EC 2.4.2.1). Catalysed by purine-nucleoside phosphorylase: CH52_05045, CH52_08270; purine-nucleoside/S-methyl-5'-thioadenosine phosphorylase / adenosine deaminase: CH52_13150.
- D-Ribose 5-phosphate => 5-Phospho-alpha-D-ribose 1-diphosphate. ATP + D-Ribose 5-phosphate <=> AMP + 5-Phospho-alpha-D-ribose 1-diphosphate (R01049, EC 2.7.6.1). Catalysed by ribose-phosphate pyrophosphokinase: CH52_03335.
- 1-(5'-Phosphoribosyl)-5-amino-4-imidazolecarboxamide <=> 5-Amino-4-imidazolecarboxyamide. 1-(5'-Phosphoribosyl)-5-amino-4-imidazolecarboxamide + Diphosphate <=> 5-Amino-4-imidazolecarboxyamide + 5-Phospho-alpha-D-ribose 1-diphosphate (R04378, EC 2.4.2.7). Catalysed by adenine phosphoribosyltransferase: CH52_10890.
- Hypoxanthine => IMP. IMP + Diphosphate <=> Hypoxanthine + 5-Phospho-alpha-D-ribose 1-diphosphate (R01132, EC 2.4.2.8). Catalysed by hypoxanthine phosphoribosyltransferase: CH52_03285.
- Adenine <=> Deoxyadenosine. Deoxyadenosine + Orthophosphate <=> Adenine + 2-Deoxy-D-ribose 1-phosphate (R02557, EC 2.4.2.1). Catalysed by purine-nucleoside phosphorylase: CH52_05045, CH52_08270.
- Deoxyadenosine => dAMP. ATP + Deoxyadenosine <=> ADP + dAMP (R02089, EC 2.7.1.76). Catalysed by deoxyadenosine/deoxycytidine kinase: CH52_02975.
- dAMP <=> dADP. ATP + dAMP <=> ADP + dADP (R01547, EC 2.7.4.3). Catalysed by adenylate kinase: CH52_07810.
- Deoxyinosine <=> Hypoxanthine. Deoxyinosine + Orthophosphate <=> Hypoxanthine + 2-Deoxy-D-ribose 1-phosphate (R02748, EC 2.4.2.1). Catalysed by purine-nucleoside phosphorylase: CH52_05045, CH52_08270.
- AMP <=> Adenine. AMP + Diphosphate <=> Adenine + 5-Phospho-alpha-D-ribose 1-diphosphate (R00190, EC 2.4.2.7). Catalysed by adenine phosphoribosyltransferase: CH52_10890.
- Adenosine <=> Adenine. Adenosine + Orthophosphate <=> Adenine + alpha-D-Ribose 1-phosphate (R01561, EC 2.4.2.1). Catalysed by purine-nucleoside phosphorylase: CH52_05045, CH52_08270; purine-nucleoside/S-methyl-5'-thioadenosine phosphorylase / adenosine deaminase: CH52_13150.
- Xanthine => Xanthosine 5'-phosphate. Xanthosine 5'-phosphate + Diphosphate <=> Xanthine + 5-Phospho-alpha-D-ribose 1-diphosphate (R02142, EC 2.4.2.22, 2.4.2.8). Catalysed by hypoxanthine phosphoribosyltransferase: CH52_03285; xanthine phosphoribosyltransferase: CH52_03780.
- Xanthosine <=> Xanthine. Xanthosine + Orthophosphate <=> Xanthine + alpha-D-Ribose 1-phosphate (R02297, EC 2.4.2.1). Catalysed by purine-nucleoside phosphorylase: CH52_05045, CH52_08270.
- Urea => HCO3- + Ammonia. Urea + 2 H2O <=> HCO3- + 2 Ammonia (R13420, EC 3.5.1.5). Catalysed by urease subunit alpha: CH52_07520; urease subunit beta: ureB (CH52_07525); urease subunit gamma: ureA (CH52_07530).
- Carbamoyl phosphate => HCO3- + Ammonia. ATP + Ammonia + HCO3- <=> ADP + Carbamoyl phosphate + H2O (R00150, EC 2.7.2.2). Catalysed by carbamate kinase: CH52_05845, CH52_13250.
- P1,P4-Bis(5'-adenosyl)tetraphosphate => ADP. P1,P4-Bis(5'-adenosyl)tetraphosphate + H2O <=> 2 ADP (R00125, EC 3.6.1.41). Catalysed by bis(5'-nucleosyl)-tetraphosphatase (symmetrical): CH52_11100.
- ATP => dATP. ATP + Formate <=> dATP + CO2 + H2O (R11634, EC 1.1.98.6). Catalysed by ribonucleoside-triphosphate reductase (formate): CH52_05925.
- GMP => IMP. IMP + Ammonia + NADP+ <=> GMP + NADPH + H+ (R01134, EC 1.7.1.7). Catalysed by GMP reductase: CH52_12380.
- Guanine => GMP. GMP + Diphosphate <=> Guanine + 5-Phospho-alpha-D-ribose 1-diphosphate (R01229, EC 2.4.2.22, 2.4.2.8). Catalysed by hypoxanthine phosphoribosyltransferase: CH52_03285; xanthine phosphoribosyltransferase: CH52_03780.
- dGTP => dGMP. dGTP + H2O <=> dGMP + Diphosphate (R01855, EC 3.6.1.-). Catalysed by XTP/dITP diphosphohydrolase: CH52_13340.
- Deoxyguanosine <=> dGMP. ATP + Deoxyguanosine <=> ADP + dGMP (R01967, EC 2.7.1.113). Catalysed by deoxyguanosine kinase: CH52_02970.
- dGMP <=> dGDP. ATP + dGMP <=> ADP + dGDP (R02090, EC 2.7.4.8). Catalysed by guanylate kinase: CH52_13040.
- N6-Succino-2-amino-2'-deoxyadenylate => dZMP. N6-Succino-2-amino-2'-deoxyadenylate <=> dZMP + Fumarate (R12851, EC 4.3.2.2). Catalysed by adenylosuccinate lyase: CH52_09385.
- dZMP => dZDP. dZMP + ATP <=> dZDP + ADP (R12852, EC 2.7.4.8). Catalysed by guanylate kinase: CH52_13040.
- dZDP => dZTP. dZDP + ATP <=> dZTP + ADP (R12853, EC 2.7.4.6). Catalysed by nucleoside-diphosphate kinase: CH52_11730.
- Deoxyguanosine <=> Guanine. Deoxyguanosine + Orthophosphate <=> Guanine + 2-Deoxy-D-ribose 1-phosphate (R01969, EC 2.4.2.1). Catalysed by purine-nucleoside phosphorylase: CH52_05045, CH52_08270.
- GTP => Guanosine 3'-diphosphate 5'-triphosphate. ATP + GTP <=> AMP + Guanosine 3'-diphosphate 5'-triphosphate (R00429, EC 2.7.6.5). Catalysed by GTP diphosphokinase / guanosine-3',5'-bis(diphosphate) 3'-diphosphatase: CH52_10895; GTP pyrophosphokinase: CH52_00855, CH52_06455.
- Guanosine 3',5'-bis(diphosphate) <=> GDP. Guanosine 3',5'-bis(diphosphate) + H2O <=> GDP + Diphosphate (R00336, EC 3.1.7.2). Catalysed by GTP diphosphokinase / guanosine-3',5'-bis(diphosphate) 3'-diphosphatase: CH52_10895.
- GTP => dGTP. GTP + Formate <=> dGTP + CO2 + H2O (R11633, EC 1.1.98.6). Catalysed by ribonucleoside-triphosphate reductase (formate): CH52_05925.
- IDP <=> ITP. ATP + IDP <=> ADP + ITP (R00722, EC 2.7.4.6). Catalysed by nucleoside-diphosphate kinase: CH52_11730.
- ITP => IMP. ITP + H2O <=> IMP + Diphosphate (R00720, EC 3.6.1.66). Catalysed by XTP/dITP diphosphohydrolase: CH52_13340.
- ADP-ribose => D-Ribose 5-phosphate. ADP-ribose + H2O <=> AMP + D-Ribose 5-phosphate (R01054, EC 3.6.1.13, 3.6.1.-). Catalysed by ADP-ribose diphosphatase: CH52_11580.
- alpha-D-Ribose 1-phosphate <=> D-Ribose 5-phosphate (R01057, EC 5.4.2.2, 5.4.2.7). Catalysed by phosphoglucomutase: CH52_06535; phosphopentomutase: CH52_05030.
- XTP => Xanthosine 5'-phosphate. XTP + H2O <=> Xanthosine 5'-phosphate + Diphosphate (R02720, EC 3.6.1.66). Catalysed by XTP/dITP diphosphohydrolase: CH52_13340.
- dIDP <=> dITP. ATP + dIDP <=> ADP + dITP (R03530, EC 2.7.4.6). Catalysed by nucleoside-diphosphate kinase: CH52_11730.
- dITP => 2'-Deoxyinosine 5'-phosphate. dITP + H2O <=> 2'-Deoxyinosine 5'-phosphate + Diphosphate (R03531, EC 3.6.1.66). Catalysed by XTP/dITP diphosphohydrolase: CH52_13340.
- 2',3'-Cyclic AMP => 3'-AMP. 2',3'-Cyclic AMP + H2O <=> 3'-AMP (R03537, EC 3.1.4.16). Catalysed by 2',3'-cyclic-nucleotide 2'-phosphodiesterase / 3'-nucleotidase: CH52_05000; 2',3'-cyclic-nucleotide 2'-phosphodiesterase: CH52_12645.
- 3'-AMP => Adenosine. 3'-AMP + H2O <=> Adenosine + Orthophosphate (R01562, EC 3.1.3.6). Catalysed by 2',3'-cyclic-nucleotide 2'-phosphodiesterase / 3'-nucleotidase: CH52_05000.
- 2',3'-Cyclic GMP => Guanosine 3'-phosphate. 2',3'-Cyclic GMP + H2O <=> Guanosine 3'-phosphate (R05135, EC 3.1.4.16). Catalysed by 2',3'-cyclic-nucleotide 2'-phosphodiesterase / 3'-nucleotidase: CH52_05000; 2',3'-cyclic-nucleotide 2'-phosphodiesterase: CH52_12645.
- Guanosine 3'-phosphate => Guanosine. Guanosine 3'-phosphate + H2O <=> Guanosine + Orthophosphate (R02148, EC 3.1.3.6). Catalysed by 2',3'-cyclic-nucleotide 2'-phosphodiesterase / 3'-nucleotidase: CH52_05000.

Modules complete in this genome
- De novo purine biosynthesis, PRPP + glutamine => IMP (M00048)
- Adenine ribonucleotide biosynthesis, IMP => ADP,ATP (M00049)
- Guanine ribonucleotide biosynthesis, IMP => GDP,GTP (M00050)
- Deoxyribonucleotide biosynthesis, ADP/GDP/CDP/UDP => dATP/dGTP/dCTP/dUTP (M00053)
- PRPP biosynthesis, ribose-5P => PRPP (M00005)
